One subsystem of Model Exported from COBRA Toolbox (emilpaulitz/PCM), a genome-scale metabolic model of an organism or community that the file does not name: 5 reactions and 3 genes.

- H2O, water + Sinapine → Choline + Sinapate in the chloroplast. sinapoylcholine sinapohydrolase, no gene assigned. Evidence and GPR from Uniprot or BRENDA
- H2O, water + Coniferin → Glucose + Coniferyl alcohol in the chloroplast. coniferin beta-D-glucosidase, no gene assigned. Evidence and GPR from Uniprot or BRENDA
- N1,N5,N10-Tri(hydroxyferuloyl) spermidine + S-Adenosylmethionine → H+, proton + N1,N5-Di(hydroxyferuloyl)-N10-sinapoyl spermidine + Adenosylhomocysteine in the chloroplast. R08987, encoded by ATAre_2_1G57410. Imported from aragem model, gpr from Uniprot
- N1,N5,N10-Tri(hydroxyferuloyl) spermidine + S-Adenosylmethionine → H+, proton + N1,N5-Di(hydroxyferuloyl)-N10-sinapoyl spermidine + Adenosylhomocysteine in the chloroplast. R08987, encoded by ATAre_2_3G58120. Imported from aragem model, gpr from Uniprot
- N1,N5,N10-Tri(hydroxyferuloyl) spermidine + S-Adenosylmethionine → H+, proton + N1,N5-Di(hydroxyferuloyl)-N10-sinapoyl spermidine + Adenosylhomocysteine in the chloroplast. R08987, encoded by ATAre_2_5G28340. Imported from aragem model, gpr from Uniprot

Genes: ATAre_2_1G57410, ATAre_2_3G58120, ATAre_2_5G28340

Subsystem: Phenylpropanoid biosynthesis